One subsystem of Path2Models BMID000000141086, a genome-scale metabolic model of Thermoanaerobacter pseudethanolicus (strain ATCC 33223 / 39E): 10 reactions and 8 genes.
The model assigns no subsystems; reactions are grouped by the KEGG pathway of their KEGG reaction, so a group may be only a fragment of its pathway. Arrows are two-way because the pipeline did not curate directions.

1. pyridoxine 5'-phosphate synthase, EC 2.6.99.2
   H(+) + 2 H2O + pyridoxine 5'-phosphate(2-) + phosphate ⇌ 3-ammonio-2-oxopropyl phosphate(1-) + 1-deoxy-D-xylulose 5-phosphate(2-)  (intracellular)

2. R07406, EC 1.1.1.262
   2 H(+) + (2S)-2-amino-3-oxo-4-(phosphonatooxy)butanoate ⇌ 3-ammonio-2-oxopropyl phosphate(1-) + CO(2)  (intracellular)

3. Pyridoxine 5-phosphate:oxygen oxidoreductase, EC 1.4.3.5
   dioxygen + pyridoxine 5'-phosphate(2-) ⇌ pyridoxal 5'-phosphate + hydrogen peroxide  (intracellular)

4. Pyridoxal 5-phosphate synthase, EC 4.3.3.6
   H(+) + pyridoxal 5'-phosphate + 3 H2O + L-glutamate + phosphate ⇌ D-ribulose 5-phosphate(2-) + L-glutamine zwitterion + D-glyceraldehyde 3-phosphate  (intracellular)
   Genes: Teth39_1559 or Teth39_1560

5. O-Phospho-4-hydroxy-L-threonine phospho-lyase (adding water), EC 4.2.3.1
   H2O + 4-(phosphonooxy)-L-threonine ⇌ 4-hydroxy-L-threonine + phosphate  (intracellular)
   Genes: Teth39_0141

6. NAD-dependent threonine 4-phosphate dehydrogenase, EC 1.1.1.262
   2 H(+) + NADH(2-) + (2S)-2-amino-3-oxo-4-(phosphonatooxy)butanoate ⇌ 4-(phosphonooxy)-L-threonine + NAD(+)  (intracellular)
   Genes: Teth39_1674 or MetaCyc_GH4W_1718_MONOMER

7. Pyridoxal:NAD+ 4-oxidoreductase, EC 1.1.1.107
   H(+) + NADH(2-) + 4-pyridoxolactone ⇌ pyridoxal + NAD(+)  (intracellular)
   Genes: MetaCyc_GH4W_1321_MONOMER

8. 4-phospho-D-erythronate:NAD+ 2-oxidoreductase, EC 1.1.1.290
   H(+) + NADH(2-) + (R)-3-hydroxy-2-oxo-4-(phosphonatoooxy)butanoate ⇌ 4-O-phosphonato-D-erythronate(3-) + NAD(+)  (intracellular)
   Genes: MetaCyc_GH4W_2127_MONOMER

9. D-erythrose 4-phosphate:NAD+ oxidoreductase, EC 1.2.1.72
   H2O + D-erythrose 4-phosphate(2-) + NAD(+) ⇌ 2 H(+) + NADH(2-) + 4-O-phosphonato-D-erythronate(3-)  (intracellular)
   Genes: MetaCyc_GH4W_752_MONOMER

10. O-Phospho-4-hydroxy-L-threonine:2-oxoglutarate aminotransferase, EC 2.6.1.52
   2-oxoglutarate + 4-(phosphonooxy)-L-threonine ⇌ (R)-3-hydroxy-2-oxo-4-(phosphonatoooxy)butanoate + L-glutamate  (intracellular)

Subsystem: Vitamin B6 metabolism